Citric acid cycle in Bacteroides ovatus SD CMC 3f
Subsystem of AGORA2 Bacteroides ovatus SD CMC 3f, a genome-scale metabolic model of Bacteroides ovatus SD CMC 3f, version 2.01. It holds 18 reactions and 18 genes.

1. aconitase (half-reaction A, Citrate hydro-lyase) (ACONTa), EC 4.2.1.3
   Citrate <-> cis-Aconitate + H2O  (cytosol)
   Genes: 702443.3.peg.5352

2. aconitase (half-reaction B, Isocitrate hydro-lyase) (ACONTb), EC 4.2.1.3
   cis-Aconitate + H2O <-> Isocitrate  (cytosol)
   Genes: 702443.3.peg.5352

3. isocitrate dehydrogenase NAD (ICDHx), EC 1.1.1.41
   Isocitrate + NAD+ <-> 2-Oxoglutarate + CO2 + NADH  (cytosol)

4. 2-oxoglutarate synthase (rev) (OOR2r), EC 1.2.7.3
   CO2 + Reduced ferredoxin + Succinyl-CoA <-> 2-Oxoglutarate + CoA + Oxidized ferredoxin + H+  (cytosol)
   Genes: (702443.3.peg.1402 and 702443.3.peg.1404 and 702443.3.peg.1405) or (702443.3.peg.197 and 702443.3.peg.198)

5. Isocitrate Dehydrogenase (NADP) (ICDHy), EC 1.1.1.42
   Isocitrate + NADP+ -> 2-Oxoglutarate + CO2 + NADPH  (cytosol)
   Genes: 702443.3.peg.5353

6. Oxaloacetate synthase, reversible (OAASr), EC 2.3.3.1, 2.3.3.3, 4.1.3.7
   Citrate + CoA + H+ <-> Acetyl-CoA + H2O + Oxaloacetate  (cytosol)
   Genes: 702443.3.peg.5354

7. Malate Dehydrogenase (MDH), EC 1.1.1.299, 1.1.1.37
   L-malate + NAD+ <-> H+ + NADH + Oxaloacetate  (cytosol)
   Genes: 702443.3.peg.172 or 702443.3.peg.4840

8. phosphoenolpyruvate carboxykinase (PPCKr), EC 4.1.1.49
   ATP + Oxaloacetate <-> ADP + CO2 + Phosphoenolpyruvate  (cytosol)
   Genes: 702443.3.peg.3277

9. pyruvate carboxylase (PC), EC 6.4.1.1
   ATP + Bicarbonate + Pyruvate -> ADP + H+ + Oxaloacetate + phosphate  (cytosol)
   Genes: 702443.3.peg.5182

10. succinate dehyrdogenase (SUCD4), EC 1.3.99.1
   FADH2 + Ubiquinone-8 <-> FAD + Ubiquinol-8  (cytosol)
   Genes: 702443.3.peg.3737 and 702443.3.peg.3738

11. fumarate reductase (FRD2), EC 1.3.99.1
   Fumarate + Menaquinol 8 -> Menaquinone 8 + Succinate  (cytosol)
   Genes: 702443.3.peg.3737 and 702443.3.peg.3738

12. succinate dehydrogenase (irreversible) (menaquinone8) (SUCDimq)
   Menaquinone 8 + Succinate -> Fumarate + Menaquinol 8  (cytosol)
   Genes: 702443.3.peg.3737 and 702443.3.peg.3738 and 702443.3.peg.3739

13. fumarate reductase (FRD3), EC 1.3.99.1
   2-Demethylmenaquinol 8 + Fumarate -> 2-Demethylmenaquinone 8 + Succinate  (cytosol)
   Genes: 702443.3.peg.3737 and 702443.3.peg.3738

14. succinate dehydrogenase (SUCD1i)
   FAD + Succinate -> FADH2 + Fumarate  (cytosol)

15. fumarate reductase (FRD7), EC 1.3.99.1
   Fumarate + Ubiquinol-8 -> Ubiquinone-8 + Succinate  (cytosol)

16. succinate dehydrogenase (irreversible) (SUCDi), EC 1.3.5.2
   Ubiquinone-8 + Succinate -> Fumarate + Ubiquinol-8  (cytosol)
   Genes: 702443.3.peg.3737 and 702443.3.peg.3738

17. Fumarase (FUM), EC 4.2.1.2
   Fumarate + H2O <-> L-malate  (cytosol)
   Genes: 702443.3.peg.243

18. succinyl-CoA synthetase (ADP-forming) (SUCOAS), EC 6.2.1.5
   ATP + CoA + Succinate <-> ADP + phosphate + Succinyl-CoA  (cytosol)
   Genes: 702443.3.peg.1794 and 702443.3.peg.1795

Genes: 702443.3.peg.5352, 702443.3.peg.3737, 702443.3.peg.3738, 702443.3.peg.243, 702443.3.peg.5353, 702443.3.peg.172, 702443.3.peg.4840, 702443.3.peg.5354, 702443.3.peg.1402, 702443.3.peg.1404, 702443.3.peg.1405, 702443.3.peg.197, 702443.3.peg.198, 702443.3.peg.5182, 702443.3.peg.3277, 702443.3.peg.3739, 702443.3.peg.1794, 702443.3.peg.1795